One subsystem of model_WT_Acetone_iML1515 (anicetdji/metabolic-modelling), a genome-scale metabolic model of Escherichia coli str. K-12 substr. MG1655: 29 reactions and 25 genes.
The model file names no subsystems; reactions are grouped by the subsystem or pathway that their identifiers have in BiGG, VMH, KEGG or MetaCyc, so a group may be only a fragment of its pathway.

1. Phosphoribosylaminoimidazole carboxylase (mutase rxn), EC 5.4.99.18
   5-amino-1-(5-phospho-D-ribosyl)imidazole-4-carboxylate ⇌ 5-phosphoribosyl-5-carboxyaminoimidazole  (cytosol)
   Genes: purE [b0523]

2. Aspartate carbamoyltransferase, EC 2.1.3.2
   L-Aspartate + Carbamoyl phosphate → N-Carbamoyl-L-aspartate + H+ + Phosphate  (cytosol)
   Genes: (pyrI [b4244] and pyrB [b4245]) or pyrB [b4245]

3. Dihydroorotase, EC 3.5.2.3
   (S)-Dihydroorotate + H2O ⇌ N-Carbamoyl-L-aspartate + H+  (cytosol)
   Genes: pyrC [b1062]

4. CTP synthase (glutamine), EC 6.3.4.2
   ATP + L-Glutamine + H2O + UTP → ADP + CTP + L-Glutamate + 2 H+ + Phosphate  (cytosol)
   Genes: pyrG [b2780]

5. Dihydoorotic acid dehydrogenase (quinone8)
   (S)-Dihydroorotate + Ubiquinone-8 → Orotate + Ubiquinol-8  (cytosol)
   Genes: pyrD [b0945]

6. Orotate phosphoribosyltransferase, EC 2.4.2.10
   Orotidine 5'-phosphate + Diphosphate ⇌ Orotate + 5-Phospho-alpha-D-ribose 1-diphosphate  (cytosol)
   Genes: pyrE [b3642]

7. Glutamine phosphoribosyldiphosphate amidotransferase, EC 2.4.2.14
   L-Glutamine + H2O + 5-Phospho-alpha-D-ribose 1-diphosphate → L-Glutamate + Diphosphate + 5-Phospho-beta-D-ribosylamine  (cytosol)
   Genes: purF [b2312]

8. Phosphoribosylglycinamide synthase, EC 6.3.4.13
   ATP + Glycine + 5-Phospho-beta-D-ribosylamine ⇌ ADP + N1-(5-Phospho-D-ribosyl)glycinamide + H+ + Phosphate  (cytosol)
   Genes: purD [b4005]

9. Phosphoribosylglycinamide formyltransferase, EC 2.1.2.2
   10-Formyltetrahydrofolate + N1-(5-Phospho-D-ribosyl)glycinamide ⇌ N2-Formyl-N1-(5-phospho-D-ribosyl)glycinamide + H+ + 5,6,7,8-Tetrahydrofolate  (cytosol)
   Genes: purN [b2500]

10. Phosphoribosylformylglycinamidine synthase, EC 6.3.5.3
   ATP + N2-Formyl-N1-(5-phospho-D-ribosyl)glycinamide + L-Glutamine + H2O → ADP + 2-(Formamido)-N1-(5-phospho-D-ribosyl)acetamidine + L-Glutamate + H+ + Phosphate  (cytosol)
   Genes: purL [b2557]

11. Phosphoribosylaminoimidazole synthase, EC 6.3.3.1
   ATP + 2-(Formamido)-N1-(5-phospho-D-ribosyl)acetamidine → ADP + 5-amino-1-(5-phospho-D-ribosyl)imidazole + 2 H+ + Phosphate  (cytosol)
   Genes: purM [b2499]

12. Phosphoribosylaminoimidazole carboxylase, EC 6.3.4.18
   5-amino-1-(5-phospho-D-ribosyl)imidazole + ATP + Bicarbonate → 5-phosphoribosyl-5-carboxyaminoimidazole + ADP + H+ + Phosphate  (cytosol)
   Genes: purK [b0522]

13. Phosphoribosylaminoimidazolecarboxamide formyltransferase, EC 2.1.2.3
   10-Formyltetrahydrofolate + 5-Amino-1-(5-Phospho-D-ribosyl)imidazole-4-carboxamide ⇌ 5-Formamido-1-(5-phospho-D-ribosyl)imidazole-4-carboxamide + 5,6,7,8-Tetrahydrofolate  (cytosol)
   Genes: purH [b4006]

14. IMP cyclohydrolase, EC 2.1.2.3, 3.5.4.10
   H2O + IMP ⇌ 5-Formamido-1-(5-phospho-D-ribosyl)imidazole-4-carboxamide  (cytosol)
   Genes: purH [b4006]

15. GAR transformylase-T, EC 2.1.2, 2.1.2.-
   ATP + Formate + N1-(5-Phospho-D-ribosyl)glycinamide → ADP + N2-Formyl-N1-(5-phospho-D-ribosyl)glycinamide + H+ + Phosphate  (cytosol)
   Genes: purT [b1849]

16. Dihydroorotic acid (menaquinone-8)
   (S)-Dihydroorotate + Menaquinone 8 → Menaquinol 8 + Orotate  (cytosol)
   Genes: pyrD [b0945]

17. Orotidine-5'-phosphate decarboxylase, EC 4.1.1.23
   H+ + Orotidine 5'-phosphate → CO2 + UMP  (cytosol)
   Genes: pyrF [b1281]

18. Purine Nucleoside Phorphoramidase
   GMP-N-?-(N-?-acetyl lysine methyl ester) 5'-phosphoramidate + H2O → GMP + N-?-acetyl lysine methyl ester  (cytosol)
   Genes: hinT [b1103]

19. GMP reductase, EC 1.7.1.7
   GMP + 2 H+ + NADPH → IMP + NADP+ + Ammonium  (cytosol)
   Genes: guaC [b0104]

20. Adenylosuccinate synthase, EC 6.3.4.4
   L-Aspartate + GTP + IMP → N6-(1,2-Dicarboxyethyl)-AMP + GDP + 2 H+ + Phosphate  (cytosol)
   Genes: purA [b4177]

21. Adenylsuccinate lyase, EC 4.3.2.2
   N6-(1,2-Dicarboxyethyl)-AMP ⇌ AMP + Fumarate  (cytosol)
   Genes: purB [b1131]

22. Adenylosuccinate lyase, EC 4.3.2.2
   (S)-2-[5-Amino-1-(5-phospho-D-ribosyl)imidazole-4-carboxamido]succinate ⇌ 5-Amino-1-(5-Phospho-D-ribosyl)imidazole-4-carboxamide + Fumarate  (cytosol)
   Genes: purB [b1131]

23. Fumarate dependent DHORD, EC 1.3.98.1
   (S)-Dihydroorotate + Fumarate → Orotate + Succinate  (cytosol)

24. IMP dehydrogenase, EC 1.1.1.205
   H2O + IMP + NAD+ → H+ + NADH + Xanthosine 5'-phosphate  (cytosol)
   Genes: guaB [b2508]

25. GMP synthase, EC 6.3.5.2
   ATP + Ammonium + Xanthosine 5'-phosphate → AMP + GMP + 2 H+ + Diphosphate  (cytosol)
   Genes: guaA [b2507]

26. GMP synthase, EC 6.3.5.2
   ATP + L-Glutamine + H2O + Xanthosine 5'-phosphate → AMP + L-Glutamate + GMP + 2 H+ + Diphosphate  (cytosol)
   Genes: guaA [b2507]

27. Phosphoribosylaminoimidazolesuccinocarboxamide synthase, EC 6.3.2.6
   5-amino-1-(5-phospho-D-ribosyl)imidazole-4-carboxylate + L-Aspartate + ATP → (S)-2-[5-Amino-1-(5-phospho-D-ribosyl)imidazole-4-carboxamido]succinate + ADP + H+ + Phosphate  (cytosol)
   Genes: purC [b2476]

28. Pseudouridine kinase
   ATP + Pseudouridine → ADP + H+ + Pseudouridine 5 phosphate  (cytosol)
   Genes: psuK [b2166]

29. YUMP synthetase
   Alpha-D-Ribose 5-phosphate + Uracil ⇌ H2O + Pseudouridine 5 phosphate  (cytosol)
   Genes: psuG [b2165]

Genes: purB, purA, purH, purK, purE, pyrI, pyrB, pyrG, pyrD, pyrC, purN, purT, purF, guaC, guaA, guaB, pyrF, pyrE, hinT, purD, purM, purC, purL, psuK, psuG

Subsystem: Purine and Pyrimidine Biosynthesis